SRR9206042.asm1 (Gibbons-Lab/2021_microbiome_course_data): Transport, Outer Membrane
Organism: an organism or community that the file does not name
24 reactions and 7 genes.
The model file names no subsystems; reactions are grouped by the subsystem or pathway that their identifiers have in BiGG, VMH, KEGG or MetaCyc, so a group may be only a fragment of its pathway.

1. 1,4-alpha-D-glucan transport via diffusion (extracellular to periplasm) irreversible (14GLUCANtexi), EC 2.4.1.161
   1,4-alpha-D-glucan [extracellular space] → 1,4-alpha-D-glucan [periplasm]

2. Ampicilin transport  extracellular (APCtex)
   Ampicillin [extracellular space] ⇌ Ampicillin [periplasm]

3. L Carnosine transport via diffusion  extracellular to periplasm (CARNtex)
   L-Carnosine [extracellular space] ⇌ L-Carnosine [periplasm]

4. Chloramphenicol transport via TolC system (CMtpp)
   Chloramphenicol [periplasm] + H+ [periplasm] → Chloramphenicol [extracellular space] + H+ [cytosol]
   Genes: k141_44_493 or (k141_37_47 and k141_44_71) or (k141_37_45 and k141_44_71 and k141_57_119)

5. Deoxyadenosine transport via diffusion (extracellular to periplasm) (DADNtex)
   Deoxyadenosine [extracellular space] ⇌ Deoxyadenosine [periplasm]

6. Deoxycytidine transport via diffusion (extracellular to periplasm) (DCYTtex)
   Deoxycytidine [extracellular space] ⇌ Deoxycytidine [periplasm]

7. Doxorubicin transport via TolC system (DOXRBCNtpp)
   Doxorubicin [periplasm] + H+ [periplasm] → Doxorubicin [extracellular space] + H+ [cytosol]
   Genes: k141_37_47 and k141_44_71

8. Deoxyuridine transport via diffusion (extracellular to periplasm) (DURItex)
   Deoxyuridine [extracellular space] ⇌ Deoxyuridine [periplasm]

9. Ferric-dicitrate transport via ton system (extracellular) (FE3DCITtonex)
   Fe(III)dicitrate [extracellular space] + H+ [periplasm] → Fe(III)dicitrate [periplasm] + H+ [cytosol]
   Genes: k141_32_132

10. Fe-enterobactin transport via ton system (extracellular) (FEENTERtonex)
   Fe-enterobactin [extracellular space] + H+ [periplasm] → Fe-enterobactin [periplasm] + H+ [cytosol]
   Genes: k141_32_132

11. Fusidic acid transport via TolC system (FUSAtpp)
   Fusidic acid [periplasm] + H+ [periplasm] → Fusidic acid [extracellular space] + H+ [cytosol]
   Genes: k141_37_47 and k141_44_71

12. Inosine transport via diffusion (extracellular to periplasm) (INStex)
   Inosine [extracellular space] ⇌ Inosine [periplasm]

13. M xylene  outer membrane porin transport (M_Xylt1)
   M-Xylene [extracellular space] ⇌ M-Xylene [periplasm]

14. Pentasulfonate transport via diffusion  extracellular to periplasm (PENTSOtex)
   Pentanesulfonate [extracellular space] ⇌ Pentanesulfonate [periplasm]

15. Heme ton dependend transport system  extracellular to periplasm (PHEMEtonex)
   H+ [periplasm] + Protoheme [extracellular space] → H+ [cytosol] + Protoheme [periplasm]
   Genes: k141_44_399

16. P xylene  outer membrane porin transport (P_Xylt1)
   P-methyltoluene [extracellular space] ⇌ P-methyltoluene [periplasm]

17. R 3 Hydroxy acid transport diffusion C120  extracellular to periplasm (RHA120tex)
   3 Hydroxydodecanoic acid [periplasm] ⇌ 3 Hydroxydodecanoic acid [extracellular space]

18. R 3 Hydroxy acid transport diffusion C50  extracellular to periplasm (RHA50tex)
   3 Hydroxypentanoic acid [periplasm] ⇌ 3 Hydroxypentanoic acid [extracellular space]

19. Salmochelin S4 Fe III transport via ton system extracellular (SALCHS4FEtonex)
   H+ [periplasm] + Salmochelin-S4-Fe-III [extracellular space] → H+ [cytosol] + Salmochelin-S4-Fe-III [periplasm]
   Genes: k141_44_399

20. Trinitrotoluene transport via diffusion  extracellular to periplasm  irreversible (TNTtex)
   2 4 6 Trinitrotoluene [extracellular space] → 2 4 6 Trinitrotoluene [periplasm]

21. Toluene  outer membrane porin transport (TOLtex)
   Toluene [extracellular space] ⇌ Toluene [periplasm]

22. Tetracycline transport via TolC system (TTRCYCtpp)
   H+ [periplasm] + Tetracycline [periplasm] → H+ [cytosol] + Tetracycline [extracellular space]
   Genes: k141_44_493 or (k141_37_47 and k141_44_71) or (k141_37_45 and k141_44_71 and k141_57_119)

23. Novobiocin transport via diffusion (extracellular to periplasm) (NOVBCNtex)
   Novobiocin [extracellular space] ⇌ Novobiocin [periplasm]
   Genes: none (spontaneous)

24. Novobiocin transport via TolC system (NOVBCNtpp)
   H+ [periplasm] + Novobiocin [periplasm] → H+ [cytosol] + Novobiocin [extracellular space]
   Genes: k141_37_47 and k141_44_71